Pathway: Biosynthesis of amino acids - Algoriphagus sanaruensis
KEGG pathway alm01230
Organism: Algoriphagus sanaruensis (Prokaryotes > Bacteria > Bacteroidota > Algoriphagus)
Derived from the reference map by orthology, which does not show that the pathway is active here.
Class: Pathway map

This map presents a modular architecture of the biosynthesis pathways of twenty amino acids, which may be viewed as consisting of the core part and its extensions. The core part is the KEGG module for conversion of three-carbon compounds from glyceraldehyde-3P to pyruvate, together with the pathways around serine and glycine. This KEGG module is the most conserved one in the KEGG MODULE database and is found in almost all the completely sequenced genomes. The extensions are the pathways containing the reaction modules RM001, RM033, RM032, and RM002 for biosynthesis of branched-chain amino acids (left) and basic amino acids (bottom), and the pathways for biosynthesis of histidine and aromatic amino acids (top right). It is interesting to note that the so-called essential amino acids that cannot be synthesized in human and other organisms generally appear in these extensions. Furthermore, the bottom extension of basic amino acids appears to be most divergent containing multiple pathways for lysine biosynthesis and multiple gene sets for arginine biosynthesis.

[Valine/isoleucine biosynthesis, pyruvate => valine / 2-oxobutanoate => isoleucine (module M00019, complete in this genome)]
(1) Pyruvate => (S)-2-Acetolactate. (S)-2-Acetolactate + CO2 <=> 2 Pyruvate (R00226, EC 2.2.1.6). Catalysed by acetolactate synthase I/II/III large subunit: AO498_16830; acetolactate synthase I/III small subunit: AO498_16825.
(2) (S)-2-Acetolactate <=> 3-Hydroxy-3-methyl-2-oxobutanoic acid (R05071, EC 1.1.1.86). Catalysed by ketol-acid reductoisomerase: AO498_16820.
(3) 3-Hydroxy-3-methyl-2-oxobutanoic acid => (R)-2,3-Dihydroxy-3-methylbutanoate. (R)-2,3-Dihydroxy-3-methylbutanoate + NADP+ <=> 3-Hydroxy-3-methyl-2-oxobutanoic acid + NADPH + H+ (R04440, EC 1.1.1.86). Catalysed by ketol-acid reductoisomerase: AO498_16820.
  Alternative to steps 2-3: (S)-2-Acetolactate => (R)-2,3-Dihydroxy-3-methylbutanoate. (R)-2,3-Dihydroxy-3-methylbutanoate + NADP+ <=> (S)-2-Acetolactate + NADPH + H+ (R04439, EC 1.1.1.86). Catalysed by ketol-acid reductoisomerase: AO498_16820.
(4) (R)-2,3-Dihydroxy-3-methylbutanoate => 3-Methyl-2-oxobutanoic acid. (R)-2,3-Dihydroxy-3-methylbutanoate <=> 3-Methyl-2-oxobutanoic acid + H2O (R04441, EC 4.2.1.9). Catalysed by dihydroxy-acid dehydratase: AO498_16835.
(5) 3-Methyl-2-oxobutanoic acid <=> L-Valine. L-Valine + 2-Oxoglutarate <=> 3-Methyl-2-oxobutanoic acid + L-Glutamate (R01214, EC 2.6.1.42). Catalysed by branched-chain amino acid aminotransferase: AO498_06115, AO498_12295.
(6) New starting compound: 2-Oxobutanoate => (S)-2-Aceto-2-hydroxybutanoate. Pyruvate + 2-Oxobutanoate <=> (S)-2-Aceto-2-hydroxybutanoate + CO2 (R08648, EC 2.2.1.6). Catalysed by acetolactate synthase I/II/III large subunit: AO498_16830; acetolactate synthase I/III small subunit: AO498_16825.
(7) (S)-2-Aceto-2-hydroxybutanoate <=> (R)-3-Hydroxy-3-methyl-2-oxopentanoate (R05069, EC 1.1.1.86). Catalysed by ketol-acid reductoisomerase: AO498_16820.
(8) (R)-3-Hydroxy-3-methyl-2-oxopentanoate => (R)-2,3-Dihydroxy-3-methylpentanoate. (R)-2,3-Dihydroxy-3-methylpentanoate + NADP+ <=> (R)-3-Hydroxy-3-methyl-2-oxopentanoate + NADPH + H+ (R05068, EC 1.1.1.86). Catalysed by ketol-acid reductoisomerase: AO498_16820.
(9) (R)-2,3-Dihydroxy-3-methylpentanoate => (S)-3-Methyl-2-oxopentanoic acid. (R)-2,3-Dihydroxy-3-methylpentanoate <=> (S)-3-Methyl-2-oxopentanoic acid + H2O (R05070, EC 4.2.1.9). Catalysed by dihydroxy-acid dehydratase: AO498_16835.
(10) (S)-3-Methyl-2-oxopentanoic acid <=> L-Isoleucine. L-Isoleucine + 2-Oxoglutarate <=> (S)-3-Methyl-2-oxopentanoic acid + L-Glutamate (R02199, EC 2.6.1.42). Catalysed by branched-chain amino acid aminotransferase: AO498_06115, AO498_12295.

[Lysine biosynthesis, DAP aminotransferase pathway, aspartate => lysine (module M00527, complete in this genome)]
(1) L-Aspartate => 4-Phospho-L-aspartate. ATP + L-Aspartate <=> ADP + 4-Phospho-L-aspartate (R00480, EC 2.7.2.4). Catalysed by aspartate kinase: AO498_00910, AO498_04165; bifunctional aspartokinase / homoserine dehydrogenase 1: AO498_00960.
(2) 4-Phospho-L-aspartate => L-Aspartate 4-semialdehyde. L-Aspartate 4-semialdehyde + Orthophosphate + NADP+ <=> 4-Phospho-L-aspartate + NADPH + H+ (R02291, EC 1.2.1.11). Catalysed by aspartate-semialdehyde dehydrogenase: AO498_04430.
(3) L-Aspartate 4-semialdehyde => (2S,4S)-4-Hydroxy-2,3,4,5-tetrahydrodipicolinate. L-Aspartate 4-semialdehyde + Pyruvate <=> (2S,4S)-4-Hydroxy-2,3,4,5-tetrahydrodipicolinate + H2O (R10147, EC 4.3.3.7). Catalysed by 4-hydroxy-tetrahydrodipicolinate synthase: AO498_07375.
(4) (2S,4S)-4-Hydroxy-2,3,4,5-tetrahydrodipicolinate => 2,3,4,5-Tetrahydrodipicolinate. 2,3,4,5-Tetrahydrodipicolinate + NAD+ + H2O <=> (2S,4S)-4-Hydroxy-2,3,4,5-tetrahydrodipicolinate + NADH + H+ (R04198, EC 1.17.1.8). Catalysed by 4-hydroxy-tetrahydrodipicolinate reductase: AO498_06625. Alternatively: 2,3,4,5-Tetrahydrodipicolinate + NADP+ + H2O <=> (2S,4S)-4-Hydroxy-2,3,4,5-tetrahydrodipicolinate + NADPH + H+ (R04199, EC 1.17.1.8). Catalysed by 4-hydroxy-tetrahydrodipicolinate reductase: AO498_06625.
(5) 2,3,4,5-Tetrahydrodipicolinate => LL-2,6-Diaminoheptanedioate. LL-2,6-Diaminoheptanedioate + 2-Oxoglutarate <=> 2,3,4,5-Tetrahydrodipicolinate + L-Glutamate + H2O (R07613, EC 2.6.1.83). Catalysed by LL-diaminopimelate aminotransferase: AO498_07605.
(6) LL-2,6-Diaminoheptanedioate <=> meso-2,6-Diaminoheptanedioate (R02735, EC 5.1.1.7). Catalysed by diaminopimelate epimerase: AO498_02655.
(7) meso-2,6-Diaminoheptanedioate => L-Lysine. meso-2,6-Diaminoheptanedioate <=> L-Lysine + CO2 (R00451, EC 4.1.1.20). Catalysed by diaminopimelate decarboxylase: AO498_02895.

[Histidine biosynthesis, PRPP => histidine (module M00026, complete in this genome)]
(1) 5-Phospho-alpha-D-ribose 1-diphosphate => 1-(5-Phospho-D-ribosyl)-ATP. 1-(5-Phospho-D-ribosyl)-ATP + Diphosphate <=> ATP + 5-Phospho-alpha-D-ribose 1-diphosphate (R01071, EC 2.4.2.17). Catalysed by ATP phosphoribosyltransferase: AO498_12800.
(2) 1-(5-Phospho-D-ribosyl)-ATP => Phosphoribosyl-AMP. 1-(5-Phospho-D-ribosyl)-ATP + H2O <=> Phosphoribosyl-AMP + Diphosphate (R04035, EC 3.6.1.31). Catalysed by phosphoribosyl-AMP cyclohydrolase / phosphoribosyl-ATP pyrophosphohydrolase: AO498_14470.
(3) Phosphoribosyl-AMP => 5-(5-Phospho-D-ribosylaminoformimino)-1-(5-phosphoribosyl)-imidazole-4-carboxamide. Phosphoribosyl-AMP + H2O <=> 5-(5-Phospho-D-ribosylaminoformimino)-1-(5-phosphoribosyl)-imidazole-4-carboxamide (R04037, EC 3.5.4.19). Catalysed by phosphoribosyl-AMP cyclohydrolase / phosphoribosyl-ATP pyrophosphohydrolase: AO498_14470.
(4) 5-(5-Phospho-D-ribosylaminoformimino)-1-(5-phosphoribosyl)-imidazole-4-carboxamide <=> N-(5'-Phospho-D-1'-ribulosylformimino)-5-amino-1-(5''-phospho-D-ribosyl)-4-imidazolecarboxamide (R04640, EC 5.3.1.16). Catalysed by phosphoribosylformimino-5-aminoimidazole carboxamide ribotide isomerase: AO498_04075, AO498_14480.
(5) N-(5'-Phospho-D-1'-ribulosylformimino)-5-amino-1-(5''-phospho-D-ribosyl)-4-imidazolecarboxamide => D-erythro-1-(Imidazol-4-yl)glycerol 3-phosphate. N-(5'-Phospho-D-1'-ribulosylformimino)-5-amino-1-(5''-phospho-D-ribosyl)-4-imidazolecarboxamide + L-Glutamine <=> D-erythro-1-(Imidazol-4-yl)glycerol 3-phosphate + 1-(5'-Phosphoribosyl)-5-amino-4-imidazolecarboxamide + L-Glutamate (R04558, EC 4.3.2.10). Catalysed by imidazole glycerol-phosphate synthase subunit HisF: AO498_14475; imidazole glycerol-phosphate synthase subunit HisH: hisH (AO498_14485).
(6) D-erythro-1-(Imidazol-4-yl)glycerol 3-phosphate => 3-(Imidazol-4-yl)-2-oxopropyl phosphate. D-erythro-1-(Imidazol-4-yl)glycerol 3-phosphate <=> 3-(Imidazol-4-yl)-2-oxopropyl phosphate + H2O (R03457, EC 4.2.1.19). Catalysed by imidazoleglycerol-phosphate dehydratase / histidinol-phosphatase: AO498_12815.
(7) 3-(Imidazol-4-yl)-2-oxopropyl phosphate => L-Histidinol phosphate. L-Histidinol phosphate + 2-Oxoglutarate <=> 3-(Imidazol-4-yl)-2-oxopropyl phosphate + L-Glutamate (R03243, EC 2.6.1.9). Catalysed by histidinol-phosphate aminotransferase: AO498_12810, AO498_12960.
(8) L-Histidinol phosphate => L-Histidinol. L-Histidinol phosphate + H2O <=> L-Histidinol + Orthophosphate (R03013, EC 3.1.3.15). Catalysed by imidazoleglycerol-phosphate dehydratase / histidinol-phosphatase: AO498_12815.
(9) L-Histidinol => L-Histidinal. L-Histidinol + NAD+ <=> L-Histidinal + NADH + H+ (R03012, EC 1.1.1.23). Catalysed by histidinol dehydrogenase: AO498_12805.
(10) L-Histidinal => L-Histidine. L-Histidinal + H2O + NAD+ <=> L-Histidine + NADH + H+ (R01163, EC 1.1.1.23). Catalysed by histidinol dehydrogenase: AO498_12805.

[Tryptophan biosynthesis, chorismate => tryptophan (module M00023, complete in this genome)]
(1) Chorismate => Anthranilate. Chorismate + Ammonia <=> Anthranilate + Pyruvate + H2O (R00985, EC 4.1.3.27). Catalysed by anthranilate synthase component I: AO498_14535; anthranilate synthase component II: AO498_14525. Alternatively: Chorismate + L-Glutamine <=> Anthranilate + Pyruvate + L-Glutamate (R00986, EC 4.1.3.27). Catalysed by anthranilate synthase component I: AO498_14535; anthranilate synthase component II: AO498_14525.
(2) Anthranilate => N-(5-Phospho-D-ribosyl)anthranilate. N-(5-Phospho-D-ribosyl)anthranilate + Diphosphate <=> Anthranilate + 5-Phospho-alpha-D-ribose 1-diphosphate (R01073, EC 2.4.2.18). Catalysed by anthranilate phosphoribosyltransferase: AO498_14520.
(3) N-(5-Phospho-D-ribosyl)anthranilate <=> 1-(2-Carboxyphenylamino)-1-deoxy-D-ribulose 5-phosphate (R03509, EC 5.3.1.24). Catalysed by phosphoribosylanthranilate isomerase: AO498_07310, AO498_14510.
(4) 1-(2-Carboxyphenylamino)-1-deoxy-D-ribulose 5-phosphate => Indoleglycerol phosphate. 1-(2-Carboxyphenylamino)-1-deoxy-D-ribulose 5-phosphate <=> Indoleglycerol phosphate + CO2 + H2O (R03508, EC 4.1.1.48). Catalysed by indole-3-glycerol phosphate synthase: AO498_14515.
(5) Indoleglycerol phosphate => L-Tryptophan. L-Serine + Indoleglycerol phosphate <=> L-Tryptophan + D-Glyceraldehyde 3-phosphate + H2O (R02722, EC 4.2.1.20). Catalysed by tryptophan synthase alpha chain: AO498_14500; tryptophan synthase beta chain: AO498_14505.

[Glycolysis, core module involving three-carbon compounds (module M00002, complete in this genome)]
(1) Glycerone phosphate <=> D-Glyceraldehyde 3-phosphate. D-Glyceraldehyde 3-phosphate <=> Glycerone phosphate (R01015, EC 5.3.1.1). Catalysed by triosephosphate isomerase (TIM): AO498_03340.
(2) D-Glyceraldehyde 3-phosphate <=> 3-Phospho-D-glyceroyl phosphate. D-Glyceraldehyde 3-phosphate + Orthophosphate + NAD+ <=> 3-Phospho-D-glyceroyl phosphate + NADH + H+ (R01061, EC 1.2.1.12). Catalysed by glyceraldehyde 3-phosphate dehydrogenase (phosphorylating): AO498_00400, AO498_10390.
(3) 3-Phospho-D-glyceroyl phosphate <=> 3-Phospho-D-glycerate. ATP + 3-Phospho-D-glycerate <=> ADP + 3-Phospho-D-glyceroyl phosphate (R01512, EC 2.7.2.3). Catalysed by phosphoglycerate kinase: pgk (AO498_16205).
(4) 3-Phospho-D-glycerate <=> 2-Phospho-D-glycerate. 2-Phospho-D-glycerate <=> 3-Phospho-D-glycerate (R01518, EC 5.4.2.12). Catalysed by 2,3-bisphosphoglycerate-independent phosphoglycerate mutase: AO498_03070.
(5) 2-Phospho-D-glycerate <=> Phosphoenolpyruvate. 2-Phospho-D-glycerate <=> Phosphoenolpyruvate + H2O (R00658, EC 4.2.1.11). Catalysed by enolase 1/2/3: eno (AO498_05670).
(6) Phosphoenolpyruvate => Pyruvate. ATP + Pyruvate <=> ADP + Phosphoenolpyruvate (R00200, EC 2.7.1.40). Catalysed by pyruvate kinase: AO498_08850, AO498_13190.

[Threonine biosynthesis, aspartate => homoserine => threonine (module M00018, complete in this genome)]
(1) L-Aspartate => 4-Phospho-L-aspartate. Reaction R00480 (AO498_00910, AO498_04165, AO498_00960), as in step 1 of module M00527.
(2) 4-Phospho-L-aspartate => L-Aspartate 4-semialdehyde. Reaction R02291 (AO498_04430), as in step 2 of module M00527.
(3) L-Aspartate 4-semialdehyde => L-Homoserine. L-Homoserine + NAD+ <=> L-Aspartate 4-semialdehyde + NADH + H+ (R01773, EC 1.1.1.3). Catalysed by bifunctional aspartokinase / homoserine dehydrogenase 1: AO498_00960. Alternatively: L-Homoserine + NADP+ <=> L-Aspartate 4-semialdehyde + NADPH + H+ (R01775, EC 1.1.1.3). Catalysed by bifunctional aspartokinase / homoserine dehydrogenase 1: AO498_00960.
(4) L-Homoserine => O-Phospho-L-homoserine. ATP + L-Homoserine <=> ADP + O-Phospho-L-homoserine (R01771, EC 2.7.1.39). Catalysed by homoserine kinase: AO498_00955.
(5) O-Phospho-L-homoserine => L-Threonine. O-Phospho-L-homoserine + H2O <=> L-Threonine + Orthophosphate (R01466, EC 4.2.3.1). Catalysed by threonine synthase: AO498_00950.

[Pentose phosphate pathway, non-oxidative phase, fructose-6P => ribose-5P (module M00007, complete in this genome)]
(1) D-Fructose 6-phosphate + D-Glyceraldehyde 3-phosphate <=> D-Erythrose 4-phosphate + D-Xylulose 5-phosphate (R01067, EC 2.2.1.1). Catalysed by transketolase: AO498_09790, AO498_09795.
(2) D-Erythrose 4-phosphate + D-Fructose 6-phosphate <=> Sedoheptulose 7-phosphate + D-Glyceraldehyde 3-phosphate. Sedoheptulose 7-phosphate + D-Glyceraldehyde 3-phosphate <=> D-Erythrose 4-phosphate + D-Fructose 6-phosphate (R08575, EC 2.2.1.2). Catalysed by transaldolase: AO498_06705.
(3) Sedoheptulose 7-phosphate + D-Glyceraldehyde 3-phosphate <=> D-Ribose 5-phosphate + D-Xylulose 5-phosphate (R01641, EC 2.2.1.1). Catalysed by transketolase: AO498_09790, AO498_09795.
(4) D-Xylulose 5-phosphate <=> D-Ribulose 5-phosphate. D-Ribulose 5-phosphate <=> D-Xylulose 5-phosphate (R01529, EC 5.1.3.1). Catalysed by ribulose-phosphate 3-epimerase: AO498_10480.
(5) D-Ribulose 5-phosphate <=> D-Ribose 5-phosphate. D-Ribose 5-phosphate <=> D-Ribulose 5-phosphate (R01056, EC 5.3.1.6). Catalysed by ribose 5-phosphate isomerase B: AO498_02175.

[Isoleucine biosynthesis, pyruvate => 2-oxobutanoate (module M00535, complete in this genome)]
(1) Pyruvate => (R)-2-Methylmalate. Acetyl-CoA + Pyruvate + H2O <=> (R)-2-Methylmalate + CoA (R07399, EC 2.3.3.21). Catalysed by (R)-citramalate synthase: AO498_16800.
(2) (R)-2-Methylmalate => 2-Methylmaleate. (R)-2-Methylmalate <=> 2-Methylmaleate + H2O (R03896, EC 4.2.1.35). Catalysed by 3-isopropylmalate/(R)-2-methylmalate dehydratase large subunit: AO498_16810; 3-isopropylmalate/(R)-2-methylmalate dehydratase small subunit: AO498_16805.
(3) 2-Methylmaleate => D-erythro-3-Methylmalate. 2-Methylmaleate + H2O <=> D-erythro-3-Methylmalate (R03898, EC 4.2.1.35). Catalysed by 3-isopropylmalate/(R)-2-methylmalate dehydratase large subunit: AO498_16810; 3-isopropylmalate/(R)-2-methylmalate dehydratase small subunit: AO498_16805.
(4) D-erythro-3-Methylmalate => 2-Oxobutanoate. 2-Oxobutanoate + CO2 + NADH + H+ <=> D-erythro-3-Methylmalate + NAD+ (R00994, EC 1.1.1.85). Catalysed by 3-isopropylmalate dehydrogenase: AO498_16795.

[Citrate cycle, first carbon oxidation, oxaloacetate => 2-oxoglutarate (module M00010, complete in this genome)]
(1) Oxaloacetate + Acetyl-CoA => Citrate. Citrate + CoA <=> Acetyl-CoA + H2O + Oxaloacetate (R00351, EC 2.3.3.1). Catalysed by citrate synthase: gltA (AO498_14260).
(2) Citrate => Isocitrate. Citrate <=> cis-Aconitate + H2O (R01325, EC 4.2.1.3). Catalysed by aconitate hydratase: AO498_13280. Then: Isocitrate <=> cis-Aconitate + H2O (R01900, EC 4.2.1.3). Catalysed by aconitate hydratase: AO498_13280. Alternatively: Citrate <=> Isocitrate (R01324, EC 4.2.1.3). Catalysed by aconitate hydratase: AO498_13280.
(3) Isocitrate => 2-Oxoglutarate. Isocitrate + NADP+ <=> Oxalosuccinate + NADPH + H+ (R01899, EC 1.1.1.42). Catalysed by isocitrate dehydrogenase: AO498_00390, AO498_14615. Then: Oxalosuccinate <=> 2-Oxoglutarate + CO2 (R00268, EC 1.1.1.42). Catalysed by isocitrate dehydrogenase: AO498_00390, AO498_14615. Alternatively: Isocitrate + NADP+ <=> 2-Oxoglutarate + CO2 + NADPH + H+ (R00267, EC 1.1.1.42). Catalysed by isocitrate dehydrogenase: AO498_00390, AO498_14615.

[Proline biosynthesis, glutamate => proline (module M00015, complete in this genome)]
(1) L-Glutamate => L-Glutamyl 5-phosphate. ATP + L-Glutamate <=> ADP + L-Glutamyl 5-phosphate (R00239, EC 2.7.2.11). Catalysed by glutamate 5-kinase: AO498_06010.
(2) L-Glutamyl 5-phosphate => L-Glutamate 5-semialdehyde. L-Glutamate 5-semialdehyde + Orthophosphate + NADP+ <=> L-Glutamyl 5-phosphate + NADPH + H+ (R03313, EC 1.2.1.41). Catalysed by glutamate-5-semialdehyde dehydrogenase: AO498_06005.
(3) L-Glutamate 5-semialdehyde => (S)-1-Pyrroline-5-carboxylate. L-Glutamate 5-semialdehyde <=> (S)-1-Pyrroline-5-carboxylate + H2O (R03314). Non-enzymatic.
(4) (S)-1-Pyrroline-5-carboxylate => L-Proline. L-Proline + NADP+ <=> (S)-1-Pyrroline-5-carboxylate + NADPH + H+ (R01251, EC 1.5.1.2). Catalysed by pyrroline-5-carboxylate reductase: AO498_10235.

[Cysteine biosynthesis, homocysteine + serine => cysteine (module M00338, complete in this genome)]
(1) L-Serine + L-Homocysteine => L-Cystathionine. L-Serine + L-Homocysteine <=> L-Cystathionine + H2O (R01290, EC 4.2.1.22). Catalysed by cystathionine beta-synthase: AO498_15335.
(2) L-Cystathionine => L-Cysteine. L-Cystathionine + H2O <=> L-Cysteine + Ammonia + 2-Oxobutanoate (R01001, EC 4.4.1.1). Catalysed by cystathionine gamma-lyase: AO498_06350.

[Lysine biosynthesis, succinyl-DAP pathway, aspartate => lysine (module M00016, partly present)]
(1) L-Aspartate => 4-Phospho-L-aspartate. Reaction R00480 (AO498_00910, AO498_04165, AO498_00960), as in step 1 of module M00527.
(2) 4-Phospho-L-aspartate => L-Aspartate 4-semialdehyde. Reaction R02291 (AO498_04430), as in step 2 of module M00527.
(3) L-Aspartate 4-semialdehyde => (2S,4S)-4-Hydroxy-2,3,4,5-tetrahydrodipicolinate. Reaction R10147 (AO498_07375), as in step 3 of module M00527.
(4) (2S,4S)-4-Hydroxy-2,3,4,5-tetrahydrodipicolinate => 2,3,4,5-Tetrahydrodipicolinate. Reaction R04198 (AO498_06625), as in step 4 of module M00527. Alternatively: Reaction R04199 (AO498_06625), as in step 4 of module M00527.
(5) 2,3,4,5-Tetrahydrodipicolinate => N-Succinyl-2-L-amino-6-oxoheptanedioate. Succinyl-CoA + 2,3,4,5-Tetrahydrodipicolinate + H2O <=> CoA + N-Succinyl-2-L-amino-6-oxoheptanedioate (R04365, EC 2.3.1.117). Catalysed by 2,3,4,5-tetrahydropyridine-2,6-dicarboxylate N-succinyltransferase: AO498_11705.
(6) N-Succinyl-2-L-amino-6-oxoheptanedioate => N-Succinyl-LL-2,6-diaminoheptanedioate. N-Succinyl-LL-2,6-diaminoheptanedioate + 2-Oxoglutarate <=> N-Succinyl-2-L-amino-6-oxoheptanedioate + L-Glutamate (R04475, EC 2.6.1.17). Catalysed by acetylornithine/N-succinyldiaminopimelate aminotransferase: AO498_11150.
(7) N-Succinyl-LL-2,6-diaminoheptanedioate => LL-2,6-Diaminoheptanedioate. Reaction R02734. No gene is listed for this step.
(8) LL-2,6-Diaminoheptanedioate => meso-2,6-Diaminoheptanedioate. Reaction R02735 (AO498_02655), as in step 6 of module M00527.
(9) meso-2,6-Diaminoheptanedioate => L-Lysine. Reaction R00451 (AO498_02895), as in step 7 of module M00527.

[Methionine biosynthesis, aspartate => homoserine => methionine (module M00017, partly present)]
(1) L-Aspartate => 4-Phospho-L-aspartate. Reaction R00480 (AO498_00910, AO498_04165, AO498_00960), as in step 1 of module M00527.
(2) 4-Phospho-L-aspartate => L-Aspartate 4-semialdehyde. Reaction R02291 (AO498_04430), as in step 2 of module M00527.
(3) L-Aspartate 4-semialdehyde => L-Homoserine. Reaction R01773 (AO498_00960), as in step 3 of module M00018. Alternatively: Reaction R01775 (AO498_00960), as in step 3 of module M00018.
(4) L-Homoserine => O-Succinyl-L-homoserine. Succinyl-CoA + L-Homoserine <=> CoA + O-Succinyl-L-homoserine (R01777, EC 2.3.1.46). Catalysed by homoserine O-acetyltransferase/O-succinyltransferase: AO498_11115.
(5) O-Succinyl-L-homoserine => L-Cystathionine. O-Succinyl-L-homoserine + L-Cysteine <=> L-Cystathionine + Succinate (R03260, EC 2.5.1.48). Catalysed by cystathionine gamma-synthase: AO498_16480.
(6) From the product of step 3: L-Homoserine => O-Phospho-L-homoserine. Reaction R01771 (AO498_00955), as in step 4 of module M00018.
(7) O-Phospho-L-homoserine => L-Cystathionine. Reaction R13363. No gene is listed for this step.
(8) L-Cystathionine => L-Homocysteine. Reaction R01286. No gene is listed for this step.
(9) L-Homocysteine => L-Methionine. 5-Methyltetrahydrofolate + L-Homocysteine <=> Tetrahydrofolate + L-Methionine (R00946, EC 2.1.1.13). Catalysed by 5-methyltetrahydrofolate--homocysteine methyltransferase: AO498_12180, AO498_12185.

[Shikimate pathway, phosphoenolpyruvate + erythrose-4P => chorismate (module M00022, partly present)]
(1) Phosphoenolpyruvate + D-Erythrose 4-phosphate => 2-Dehydro-3-deoxy-D-arabino-heptonate 7-phosphate. Phosphoenolpyruvate + D-Erythrose 4-phosphate + H2O <=> 2-Dehydro-3-deoxy-D-arabino-heptonate 7-phosphate + Orthophosphate (R01826, EC 2.5.1.54). Catalysed by 3-deoxy-7-phosphoheptulonate synthase: AO498_14495.
(2) 2-Dehydro-3-deoxy-D-arabino-heptonate 7-phosphate => 3-Dehydroquinate. 2-Dehydro-3-deoxy-D-arabino-heptonate 7-phosphate <=> 3-Dehydroquinate + Orthophosphate (R03083, EC 4.2.3.4). Catalysed by 3-dehydroquinate synthase: aroB (AO498_02530), AO498_07620.
(3) 3-Dehydroquinate => 3-Dehydroshikimate. 3-Dehydroquinate <=> 3-Dehydroshikimate + H2O (R03084, EC 4.2.1.10). Catalysed by 3-dehydroquinate dehydratase II: AO498_04230.
(4) 3-Dehydroshikimate => Shikimate. Reaction R02413. No gene is listed for this step.
(5) Shikimate => Shikimate 3-phosphate. ATP + Shikimate <=> ADP + Shikimate 3-phosphate (R02412, EC 2.7.1.71). Catalysed by shikimate kinase: AO498_06905.
(6) Shikimate 3-phosphate => 5-O-(1-Carboxyvinyl)-3-phosphoshikimate. Phosphoenolpyruvate + Shikimate 3-phosphate <=> Orthophosphate + 5-O-(1-Carboxyvinyl)-3-phosphoshikimate (R03460, EC 2.5.1.19). Catalysed by 3-phosphoshikimate 1-carboxyvinyltransferase: AO498_07615.
(7) 5-O-(1-Carboxyvinyl)-3-phosphoshikimate => Chorismate. 5-O-(1-Carboxyvinyl)-3-phosphoshikimate <=> Chorismate + Orthophosphate (R01714, EC 4.2.3.5). Catalysed by chorismate synthase: AO498_04215.

[Arginine biosynthesis, glutamate => acetylcitrulline => arginine (module M00845, partly present)]
(1) L-Glutamate => N-Acetyl-L-glutamate. Reaction R00259. No gene is listed for this step.
(2) N-Acetyl-L-glutamate => N-Acetyl-L-glutamate 5-phosphate. ATP + N-Acetyl-L-glutamate <=> ADP + N-Acetyl-L-glutamate 5-phosphate (R02649, EC 2.7.2.8). Catalysed by acetylglutamate kinase: AO498_11140.
(3) N-Acetyl-L-glutamate 5-phosphate => N-Acetyl-L-glutamate 5-semialdehyde. N-Acetyl-L-glutamate 5-semialdehyde + Orthophosphate + NADP+ <=> N-Acetyl-L-glutamate 5-phosphate + NADPH + H+ (R03443, EC 1.2.1.38). Catalysed by N-acetyl-gamma-glutamyl-phosphate reductase: AO498_11155.
(4) N-Acetyl-L-glutamate 5-semialdehyde => N-Acetylornithine. N-Acetylornithine + 2-Oxoglutarate <=> N-Acetyl-L-glutamate 5-semialdehyde + L-Glutamate (R02283, EC 2.6.1.11). Catalysed by acetylornithine/N-succinyldiaminopimelate aminotransferase: AO498_11150.
(5) N-Acetylornithine + Carbamoyl phosphate => N-Acetyl-L-citrulline. Reaction R07245. No gene is listed for this step.
(6) N-Acetyl-L-citrulline => L-Citrulline. N-Acetyl-L-citrulline + H2O <=> Acetate + L-Citrulline (R09107, EC 3.5.1.16). Catalysed by acetylornithine deacetylase: AO498_11135.
(7) L-Citrulline + L-Aspartate => N-(L-Arginino)succinate. ATP + L-Citrulline + L-Aspartate <=> AMP + Diphosphate + N-(L-Arginino)succinate (R01954, EC 6.3.4.5). Catalysed by argininosuccinate synthase: AO498_11160.
(8) N-(L-Arginino)succinate => L-Arginine + Fumarate. N-(L-Arginino)succinate <=> Fumarate + L-Arginine (R01086, EC 4.3.2.1). Catalysed by argininosuccinate lyase: AO498_11130.

[Phenylalanine biosynthesis, chorismate => phenylpyruvate => phenylalanine (module M00024, partly present)]
(1) Chorismate <=> Prephenate (R01715, EC 5.4.99.5). Catalysed by chorismate mutase: AO498_07625.
(2) Prephenate => Phenylpyruvate. Prephenate <=> Phenylpyruvate + H2O + CO2 (R01373, EC 4.2.1.51). Catalysed by prephenate dehydratase: AO498_07610.
(3) Phenylpyruvate => L-Phenylalanine. L-Phenylalanine + 2-Oxoglutarate <=> Phenylpyruvate + L-Glutamate (R00694, EC 2.6.1.1, 2.6.1.9). Catalysed by aspartate aminotransferase: AO498_00600; histidinol-phosphate aminotransferase: AO498_12810, AO498_12960.

[Tyrosine biosynthesis, chorismate => HPP => tyrosine (module M00025, partly present)]
(1) Chorismate => Prephenate. Reaction R01715 (AO498_07625), as in step 1 of module M00024.
(2) Prephenate => 3-(4-Hydroxyphenyl)pyruvate. Prephenate + NAD+ <=> 3-(4-Hydroxyphenyl)pyruvate + CO2 + NADH + H+ (R01728, EC 1.3.1.12). Catalysed by prephenate dehydrogenase: AO498_07600.
(3) 3-(4-Hydroxyphenyl)pyruvate => L-Tyrosine. L-Tyrosine + 2-Oxoglutarate <=> 3-(4-Hydroxyphenyl)pyruvate + L-Glutamate (R00734, EC 2.6.1.1, 2.6.1.9). Catalysed by aspartate aminotransferase: AO498_00600; histidinol-phosphate aminotransferase: AO498_12810, AO498_12960.

[Formaldehyde assimilation, ribulose monophosphate pathway (module M00345, partly present)]
(1) D-Ribulose 5-phosphate + Formaldehyde <=> D-arabino-Hex-3-ulose 6-phosphate (R05338, EC 4.1.2.43). Catalysed by 3-hexulose-6-phosphate synthase: AO498_04580.
(2) D-arabino-Hex-3-ulose 6-phosphate <=> D-Fructose 6-phosphate. Reaction R05339. No gene is listed for this step.
(3) D-Fructose 6-phosphate <=> D-Fructose 1,6-bisphosphate. ATP + D-Fructose 6-phosphate <=> ADP + D-Fructose 1,6-bisphosphate (R00756, EC 2.7.1.11). Catalysed by 6-phosphofructokinase 1: AO498_12455, AO498_13130; ATP-dependent phosphofructokinase / diphosphate-dependent phosphofructokinase: AO498_00560.
(4) D-Fructose 1,6-bisphosphate <=> D-Glyceraldehyde 3-phosphate. D-Fructose 1,6-bisphosphate <=> Glycerone phosphate + D-Glyceraldehyde 3-phosphate (R01068, EC 4.1.2.13). Catalysed by fructose-bisphosphate aldolase, class II: AO498_12465.

[Serine biosynthesis, glycerate-3P => serine (module M00020, partly present)]
(1) 3-Phospho-D-glycerate <=> 3-Phosphonooxypyruvate. 3-Phospho-D-glycerate + NAD+ <=> 3-Phosphonooxypyruvate + NADH + H+ (R01513, EC 1.1.1.95). Catalysed by D-3-phosphoglycerate dehydrogenase / 2-oxoglutarate reductase: AO498_09465, AO498_10270.
(2) 3-Phosphonooxypyruvate <=> O-Phospho-L-serine. O-Phospho-L-serine + 2-Oxoglutarate <=> 3-Phosphonooxypyruvate + L-Glutamate (R04173, EC 2.6.1.52). Catalysed by phosphoserine aminotransferase: AO498_04225.
(3) O-Phospho-L-serine => L-Serine. Reaction R00582. No gene is listed for this step.

[Further reactions]
  L-Threonine => 2-Oxobutanoate. L-Threonine <=> 2-Oxobutanoate + Ammonia (R00996, EC 4.3.1.19). Catalysed by threonine dehydratase: AO498_03765.
  L-Methionine => S-Adenosyl-L-methionine. Orthophosphate + Diphosphate + S-Adenosyl-L-methionine <=> ATP + L-Methionine + H2O (R00177, EC 2.5.1.6). Catalysed by S-adenosylmethionine synthetase: AO498_01235.
  N-Acetylornithine => L-Ornithine. N-Acetylornithine + H2O <=> Acetate + L-Ornithine (R00669, EC 3.5.1.16). Catalysed by acetylornithine deacetylase: AO498_11135.
  L-Arginine => L-Ornithine + Urea. L-Arginine + H2O <=> L-Ornithine + Urea (R00551, EC 3.5.3.1). Catalysed by arginase: AO498_09945.
  L-Arogenate => L-Phenylalanine. L-Arogenate <=> L-Phenylalanine + H2O + CO2 (R00691, EC 4.2.1.51). Catalysed by prephenate dehydratase: AO498_07610.
  L-Serine => O-Acetyl-L-serine. L-Serine + Acetyl-CoA <=> O-Acetyl-L-serine + CoA (R00586, EC 2.3.1.30). Catalysed by serine O-acetyltransferase: AO498_05685.
  D-Ribose 5-phosphate => 5-Phospho-alpha-D-ribose 1-diphosphate. ATP + D-Ribose 5-phosphate <=> AMP + 5-Phospho-alpha-D-ribose 1-diphosphate (R01049, EC 2.7.6.1). Catalysed by ribose-phosphate pyrophosphokinase: AO498_06550.
  3-Methyl-2-oxobutanoic acid => alpha-Isopropylmalate. alpha-Isopropylmalate + CoA <=> Acetyl-CoA + 3-Methyl-2-oxobutanoic acid + H2O (R01213, EC 2.3.3.13). Catalysed by 2-isopropylmalate synthase: AO498_16815.
  alpha-Isopropylmalate => (2R,3S)-3-Isopropylmalate. (2R,3S)-3-Isopropylmalate <=> alpha-Isopropylmalate (R10170, EC 4.2.1.33). Catalysed by 3-isopropylmalate/(R)-2-methylmalate dehydratase large subunit: AO498_16810; 3-isopropylmalate/(R)-2-methylmalate dehydratase small subunit: AO498_16805.
  (2R,3S)-3-Isopropylmalate => 4-Methyl-2-oxopentanoate. (2R,3S)-3-Isopropylmalate + NAD+ <=> 4-Methyl-2-oxopentanoate + CO2 + NADH + H+ (R10052, EC 1.1.1.85). Catalysed by 3-isopropylmalate dehydrogenase: AO498_16795.
  L-Aspartate <=> Oxaloacetate. L-Aspartate + 2-Oxoglutarate <=> Oxaloacetate + L-Glutamate (R00355, EC 2.6.1.1). Catalysed by aspartate aminotransferase: AO498_00600.
  L-Aspartate => L-Asparagine. ATP + L-Aspartate + L-Glutamine + H2O <=> AMP + Diphosphate + L-Asparagine + L-Glutamate (R00578, EC 6.3.5.4). Catalysed by asparagine synthase (glutamine-hydrolysing): AO498_03010, AO498_14005, AO498_14060.
  L-Glutamate => L-Glutamine. ATP + L-Glutamate + Ammonia <=> ADP + Orthophosphate + L-Glutamine (R00253, EC 6.3.1.2). Catalysed by glutamine synthetase: AO498_09145.
  L-Glutamine => L-Glutamate. 2 L-Glutamate + NADP+ <=> L-Glutamine + 2-Oxoglutarate + NADPH + H+ (R00114, EC 1.4.1.13). Catalysed by glutamate synthase (NADPH) large chain: AO498_01935; glutamate synthase (NADPH) small chain: gltD (AO498_01940).
  L-Threonine <=> Glycine. L-Threonine <=> Glycine + Acetaldehyde (R00751, EC 4.1.2.48). Catalysed by threonine aldolase: AO498_16440.
  Glycine <=> L-Serine. 5,10-Methylenetetrahydrofolate + Glycine + H2O <=> Tetrahydrofolate + L-Serine (R00945, EC 2.1.2.1). Catalysed by glycine hydroxymethyltransferase: glyA (AO498_02185).
  L-Serine => Pyruvate. L-Serine <=> Pyruvate + Ammonia (R00220, EC 4.3.1.17, 4.3.1.19). Catalysed by L-serine dehydratase: AO498_00810, AO498_09590; threonine dehydratase: AO498_03765.
  2-Oxoglutarate <=> L-Glutamate. L-Alanine + 2-Oxoglutarate <=> Pyruvate + L-Glutamate (R00258, EC 2.6.1.2). Catalysed by alanine-synthesizing transaminase: AO498_00160.
  (S)-1-Pyrroline-5-carboxylate => L-Proline. L-Proline + NAD+ <=> (S)-1-Pyrroline-5-carboxylate + NADH + H+ (R01248, EC 1.5.1.2). Catalysed by pyrroline-5-carboxylate reductase: AO498_10235.
  L-Phenylalanine => L-Tyrosine. Tetrahydrobiopterin + L-Phenylalanine + Oxygen <=> Dihydrobiopterin + L-Tyrosine + H2O (R01795, EC 1.14.16.1). Catalysed by phenylalanine-4-hydroxylase: AO498_14490.
  O-Acetyl-L-serine => S-Sulfo-L-cysteine. O-Acetyl-L-serine + Thiosulfate <=> S-Sulfo-L-cysteine + Acetate (R03132, EC 2.5.1.144). Catalysed by S-sulfo-L-cysteine synthase (O-acetyl-L-serine-dependent): cysM (AO498_05690).
  L-Histidinol => L-Histidine. L-Histidinol + 2 NAD+ + H2O <=> L-Histidine + 2 NADH + 2 H+ (R01158, EC 1.1.1.23). Catalysed by histidinol dehydrogenase: AO498_12805.
  L-Leucine <=> 4-Methyl-2-oxopentanoate. L-Leucine + 2-Oxoglutarate <=> 4-Methyl-2-oxopentanoate + L-Glutamate (R01090, EC 2.6.1.42). Catalysed by branched-chain amino acid aminotransferase: AO498_06115, AO498_12295.

[Modules complete in this genome]
  Lysine biosynthesis, DAP aminotransferase pathway, aspartate => lysine (M00527)
  Valine/isoleucine biosynthesis, pyruvate => valine / 2-oxobutanoate => isoleucine (M00019)
  Tryptophan biosynthesis, chorismate => tryptophan (M00023)
  Histidine biosynthesis, PRPP => histidine (M00026)
  Cysteine biosynthesis, homocysteine + serine => cysteine (M00338)
  Citrate cycle, first carbon oxidation, oxaloacetate => 2-oxoglutarate (M00010)
  Glycolysis, core module involving three-carbon compounds (M00002)
  PRPP biosynthesis, ribose-5P => PRPP (M00005)
  Pentose phosphate pathway, non-oxidative phase, fructose-6P => ribose-5P (M00007)
  Proline biosynthesis, glutamate => proline (M00015)
  Threonine biosynthesis, aspartate => homoserine => threonine (M00018)
  Isoleucine biosynthesis, pyruvate => 2-oxobutanoate (M00535)
  Isoleucine biosynthesis, threonine => 2-oxobutanoate => isoleucine (M00570)
  Leucine biosynthesis, 2-oxoisovalerate => 2-oxoisocaproate (M00432)
